A KEGG organism pathway
Organism: Streptococcus agalactiae A909 (serotype Ia) (Prokaryotes > Bacteria > Bacilli > Streptococcus)
Genes are placed on KEGG's reference pathway by orthology. The organism may not use every step.

[Reaction sequence 1]
(1) Pyruvate + Thiamin diphosphate => 2-(alpha-Hydroxyethyl)thiamine diphosphate. Pyruvate + Thiamin diphosphate <=> 2-(alpha-Hydroxyethyl)thiamine diphosphate + CO2 (R00014, EC 1.2.4.1). Catalysed by pyruvate dehydrogenase E1 component subunit alpha: SAK_1001; pyruvate dehydrogenase E1 component subunit beta: SAK_1002.
(2) 2-(alpha-Hydroxyethyl)thiamine diphosphate + Enzyme N6-(lipoyl)lysine <=> [Dihydrolipoyllysine-residue acetyltransferase] S-acetyldihydrolipoyllysine + Thiamin diphosphate (R03270, EC 1.2.4.1). Catalysed by pyruvate dehydrogenase E1 component subunit alpha: SAK_1001; pyruvate dehydrogenase E1 component subunit beta: SAK_1002.
(3) [Dihydrolipoyllysine-residue acetyltransferase] S-acetyldihydrolipoyllysine <=> Acetyl-CoA + Enzyme N6-(dihydrolipoyl)lysine. Acetyl-CoA + Enzyme N6-(dihydrolipoyl)lysine <=> CoA + [Dihydrolipoyllysine-residue acetyltransferase] S-acetyldihydrolipoyllysine (R02569, EC 2.3.1.12). Catalysed by pyruvate dehydrogenase E2 component (dihydrolipoyllysine-residue acetyltransferase): SAK_1003.
* Alternative to steps 1-3: Pyruvate => Acetyl-CoA. Pyruvate + CoA + NAD+ <=> Acetyl-CoA + CO2 + NADH + H+ (R00209, EC 1.2.1.104). Catalysed by pyruvate dehydrogenase E1 component subunit alpha: SAK_1001; pyruvate dehydrogenase E1 component subunit beta: SAK_1002; dihydrolipoyl dehydrogenase: SAK_1004; pyruvate dehydrogenase E2 component (dihydrolipoyllysine-residue acetyltransferase): SAK_1003.
(4) Enzyme N6-(dihydrolipoyl)lysine <=> Enzyme N6-(lipoyl)lysine. Enzyme N6-(dihydrolipoyl)lysine + NAD+ <=> Enzyme N6-(lipoyl)lysine + NADH + H+ (R07618, EC 1.8.1.4). Catalysed by dihydrolipoyl dehydrogenase: SAK_1004.

[Reaction sequence 2]
(1) Acetyl-CoA <=> Acetyl phosphate. Acetyl-CoA + Orthophosphate <=> CoA + Acetyl phosphate (R00230, EC 2.3.1.8). Catalysed by phosphate acetyltransferase: pta (SAK_1177).
(2) Acetyl phosphate <=> Acetate. ATP + Acetate <=> ADP + Acetyl phosphate (R00315, EC 2.7.2.1). Catalysed by acetate kinase: ackA (SAK_0234).

[Reaction sequence 3 (genes listed for only part of it)]
(1) Phosphoenolpyruvate => Oxaloacetate. Orthophosphate + Oxaloacetate <=> H2O + Phosphoenolpyruvate + CO2 (R00345, EC 4.1.1.31). Catalysed by phosphoenolpyruvate carboxylase: ppc (SAK_0885).
(2) Oxaloacetate <=> (S)-Malate. Reaction R00343. No gene is listed for this step.
(3) (S)-Malate <=> Pyruvate + CO2. Reaction R00216. No gene is listed for this step.
(4) Pyruvate <=> Phosphoenolpyruvate. ATP + Pyruvate + Orthophosphate <=> AMP + Phosphoenolpyruvate + Diphosphate (R00206, EC 2.7.9.1). Catalysed by pyruvate, orthophosphate dikinase: ppdK (SAK_1682).

[Further reactions]
* Phosphoenolpyruvate => Pyruvate. ATP + Pyruvate <=> ADP + Phosphoenolpyruvate (R00200, EC 2.7.1.40). Catalysed by pyruvate kinase: pyk (SAK_1037).
* Acetyl phosphate => Acetate. Acetyl phosphate + H2O <=> Acetate + Orthophosphate (R00317, EC 3.6.1.7). Catalysed by acylphosphatase: SAK_1622.
* Acetyl-CoA + Formate <=> Pyruvate. Acetyl-CoA + Formate <=> CoA + Pyruvate (R00212, EC 2.3.1.54). Catalysed by formate C-acetyltransferase: pflB (SAK_1735).
* Acetyl-CoA => Acetoacetyl-CoA. 2 Acetyl-CoA <=> CoA + Acetoacetyl-CoA (R00238, EC 2.3.1.9). Catalysed by acetyl-CoA C-acetyltransferase: SAK_0568.
* (S)-Malate <=> Pyruvate. (S)-Malate + NAD+ <=> Pyruvate + CO2 + NADH + H+ (R00214, EC 1.1.1.38). Catalysed by malate dehydrogenase (oxaloacetate-decarboxylating): SAK_1878.
* Acetyl-CoA => Malonyl-CoA. ATP + Acetyl-CoA + HCO3- <=> ADP + Orthophosphate + Malonyl-CoA (R00742, EC 6.4.1.2). Catalysed by acetyl-CoA carboxylase, biotin carboxylase subunit: accC (SAK_0426); acetyl-CoA carboxylase carboxyl transferase subunit alpha: accA (SAK_0428); acetyl-CoA carboxylase carboxyl transferase subunit beta: accD (SAK_0427); acetyl-CoA carboxylase biotin carboxyl carrier protein: accB (SAK_0424).
* (R)-Lactate <=> Pyruvate. (R)-Lactate + NAD+ <=> Pyruvate + NADH + H+ (R00704, EC 1.1.1.28). Catalysed by D-lactate dehydrogenase: ldhA (SAK_0821).
* Phosphoenolpyruvate => Pyruvate. Nucleoside triphosphate + Pyruvate <=> NDP + Phosphoenolpyruvate (R02320, EC 2.7.1.40). Catalysed by pyruvate kinase: pyk.
* (S)-Lactate <=> Pyruvate. (S)-Lactate + NAD+ <=> Pyruvate + NADH + H+ (R00703, EC 1.1.1.27). Catalysed by L-lactate dehydrogenase: SAK_0179, SAK_1054.
* Acetaldehyde <=> Acetyl-CoA. Acetaldehyde + CoA + NAD+ <=> Acetyl-CoA + NADH + H+ (R00228, EC 1.2.1.10). Catalysed by acetaldehyde dehydrogenase / alcohol dehydrogenase: SAK_0086.
* Ethanol <=> Acetaldehyde. Ethanol + NAD+ <=> Acetaldehyde + NADH + H+ (R00754, EC 1.1.1.1). Catalysed by acetaldehyde dehydrogenase / alcohol dehydrogenase: SAK_0086; alcohol dehydrogenase, propanol-preferring: SAK_0087.
* (R)-S-Lactoylglutathione => (R)-Lactate. (R)-S-Lactoylglutathione + H2O <=> Glutathione + (R)-Lactate (R01736, EC 3.1.2.6). Catalysed by hydroxyacylglutathione hydrolase: SAK_0673.
* (R)-S-Lactoylglutathione <=> Methylglyoxal. (R)-S-Lactoylglutathione <=> Glutathione + Methylglyoxal (R02530, EC 4.4.1.5). Catalysed by lactoylglutathione lyase: gloA (SAK_1508), SAK_1563.

Name of this pathway: Pyruvate metabolism - Streptococcus agalactiae A909 (serotype Ia)
KEGG pathway sak00620
Class: Metabolism > Carbohydrate metabolism

[Modules complete in this genome]
* Phosphate acetyltransferase-acetate kinase pathway, acetyl-CoA => acetate (M00579)
* Pyruvate oxidation, pyruvate => acetyl-CoA (M00307)
